Peptidoglycan biosynthesis in Ruminococcus sp. JC304
Subsystem of 1095771.0 (lanl/friendlyNets), a genome-scale metabolic model of Ruminococcus sp. JC304. It holds 7 reactions and 6 genes.
The model file names no subsystems; reactions are grouped by the subsystem or pathway that their identifiers have in BiGG, VMH, KEGG or MetaCyc, so a group may be only a fragment of its pathway.

1. UDP-N-acetylmuramoyl-L-alanyl-D-glutamyl-L-lysine:alanyl-D-alanine (rxn03141_c0), EC 6.3.2.10
   Ala-Ala + UDP-N-acetylmuramoyl-L-alanyl-gamma-D-glutamyl-L-lysine + ATP → ADP + Phosphate + H+ + UDPMurAc(oyl-L-Ala-D-gamma-Glu-L-Lys-D-Ala-D-Ala)  (cytosol)
   Genes: MCR5729912.1

2. UDPMurAc(oyl-L-Ala-D-gamma-Glu-L-Lys-D-Ala-D-Ala):undecaprenyl-phosphate phospho-N-acetylmuramoyl-pentapeptide-transferase (rxn03903_c0), EC 2.7.8.13
   Undecaprenylphosphate + UDPMurAc(oyl-L-Ala-D-gamma-Glu-L-Lys-D-Ala-D-Ala) ⇌ MurAc(oyl-L-Ala-D-gamma-Glu-L-Lys-D-Ala-D-Ala)-diphospho- undecaprenol + UMP  (cytosol)
   Genes: MCR5729438.1

3. UDP-N-acetylmuramoyl-L-alanyl-gamma-D-glutamyl-meso-2,6-diaminopimeloyl-D-alanyl-D-alanine:undecaprenyl-phosphate phospho-N-acetylmuramoyl-pentapeptide-transferase (rxn03904_c0), EC 2.7.8.13
   UDP-N-acetylmuramoyl-L-alanyl-D-glutamyl-6-carboxy-L-lysyl-D-alanyl- D-alanine + Undecaprenylphosphate ⇌ UMP + Undecaprenyl-diphospho-N-acetylmuramoyl-L-alanyl-D-glutamyl-meso-2-6-diaminopimeloyl-D-alanyl-D-alanine  (cytosol)
   Genes: MCR5729438.1

4. UDP-N-acetyl-D-glucosamine:undecaprenyl-diphospho-N-acetylmuramoyl-L-alanyl-gamma-D-glutamyl-meso-2,6-diaminopimeloyl-D-alanyl-D-alanine 4-beta-N-acetylglucosaminlytransferase (rxn03408_c0), EC 2.4.1.227
   UDP-N-acetylglucosamine + Undecaprenyl-diphospho-N-acetylmuramoyl-L-alanyl-D-glutamyl-meso-2-6-diaminopimeloyl-D-alanyl-D-alanine ⇌ UDP + Undecaprenyl-diphospho-N-acetylmuramoyl--N-acetylglucosamine-L-ala-D-glu-meso-2-6-diaminopimeloyl-D-ala-D-ala  (cytosol)
   Genes: MCR5729440.1

5. UDP-N-acetyl-D-glucosamine:N-acetyl-alpha-D-muramyl(oyl-L-Ala-gamma-D-Glu-L-Lys-D-Ala-D-Ala)-diphosphoundecaprenol 4-beta-N-acetylglucosaminlytransferase (rxn03933_c0), EC 2.4.1.227
   UDP-N-acetylglucosamine + MurAc(oyl-L-Ala-D-gamma-Glu-L-Lys-D-Ala-D-Ala)-diphospho- undecaprenol ⇌ UDP + Undecaprenyl-diphospho-N-acetylmuramoyl-(N-acetylglucosamine)-L-alanyl-gamma-D-glutamyl-L-lysyl-D-alanyl-D-alanine  (cytosol)
   Genes: MCR5729440.1

6. Undecaprenyl-diphospho-N-acetylmuramoyl-(N-acetylglucosamine)-L-alanyl-gamma-D-glutamyl-L-lysyl-D-alanyl-D-alanine:ammonia ligase (ADP-forming) (rxn03407_c0), EC 6.3.5.-
   Undecaprenyl-diphospho-N-acetylmuramoyl-(N-acetylglucosamine)-L-alanyl-gamma-D-glutamyl-L-lysyl-D-alanyl-D-alanine + ATP + NH3 → Undecaprenyl-diphospho-N-acetylmuramoyl-(N-acetylglucosamine)-L-alanyl-D-isoglutaminyl-L-lysyl-D-alanyl-D-alanine + ADP + Phosphate + H+  (cytosol)
   Genes: MCR5729511.1 or MCR5729480.1

7. Undecaprenyl-diphosphate phosphohydrolase (rxn03901_c0), EC 3.6.1.27
   H2O + Bactoprenyl diphosphate → Phosphate + 2 H+ + Undecaprenylphosphate  (cytosol)
   Genes: MCR5730376.1

Genes: MCR5729440.1, MCR5729438.1, MCR5729511.1, MCR5729480.1, MCR5729912.1, MCR5730376.1